Fatty acid oxidation in Fusobacterium nucleatum subsp polymorphum F0401
Subsystem of AGORA2 Fusobacterium nucleatum subsp polymorphum F0401, a genome-scale metabolic model of Fusobacterium nucleatum subsp polymorphum F0401, version 2.01. It holds 13 reactions and 12 genes.

- Acetyl-CoA + Butanoyl-CoA <-> 3-Oxohexanoyl-CoA + CoA in the cytosol. acetyl-CoA C-acyltransferase (butanoyl-CoA) (r) (EC 2.3.1.16), encoded by (WP_005911138.1 or HMPREF9369_RS09290) or HMPREF9369_RS09290.
- Acetyl-CoA + Hexanoyl-CoA (n-C6:0CoA) <-> 3-Oxooctanoyl-CoA + CoA in the cytosol. acetyl-CoA C-acyltransferase (hexanoyl-CoA) (r) (EC 2.3.1.16), encoded by WP_005911138.1 or HMPREF9369_RS09290.
- Acetyl-CoA + Octanoyl-CoA (n-C8:0CoA) <-> 3-Oxodecanoyl-CoA + CoA in the cytosol. acetyl-CoA C-acyltransferase (octanoyl-CoA) (r) (EC 2.3.1.16), encoded by HMPREF9369_RS09290 or WP_005911138.1.
- Acetyl-CoA + Decanoyl-CoA (n-C10:0CoA) <-> 3-Oxododecanoyl-CoA + CoA in the cytosol. acetyl-CoA C-acyltransferase (decanoyl-CoA) (r) (EC 2.3.1.16), encoded by WP_005911138.1 or HMPREF9369_RS09290.
- Acetyl-CoA + Dodecanoyl-CoA (n-C12:0CoA) <-> 3-Oxotetradecanoyl-CoA + CoA in the cytosol. acetyl-CoA C-acyltransferase (dodecanoyl-CoA) (r) (EC 2.3.1.16), encoded by HMPREF9369_RS09290 or WP_005911138.1.
- Acetyl-CoA + Tetradecanoyl-CoA (n-C14:0CoA) <-> 3-oxopalmitoyl-CoA(4-) + CoA in the cytosol. acetyl-CoA C-acyltransferase (tetradecanoyl-CoA) (r) (EC 2.3.1.16), encoded by WP_005911138.1 or HMPREF9369_RS09290.
- H2O + O-Acylcarnitine <-> R total + L-Carnitine + H+ in the cytosol. O-Acylcarnitine acylhydrolase, encoded by HMPREF9369_RS08165.
- Acetyl-CoA + ATP + Bicarbonate -> ADP + H+ + Malonyl-CoA + phosphate in the cytosol. Acetyl Coenzyme A Carboxylase (EC 6.4.1.2), encoded by HMPREF9369_RS04070.
- acyl carrier protein + Malonyl-CoA <-> CoA + Malonyl-[acyl-carrier protein] in the cytosol. Malonyl Coenzyme A-Acp Transacylase (EC 2.3.1.85), encoded by WP_008702433.1 or HMPREF9369_RS03815.
- acyl carrier protein + Acetyl-CoA <-> Acetyl-ACP + CoA in the cytosol. Acetyl Coenzyme A Acp Transacylase (EC 2.3.1.38), encoded by HMPREF9369_RS03825 and HMPREF9369_RS03810.
- (S)-3-Hydroxyacyl-CoA + NAD+ <-> 3-Oxoacyl-CoA + H+ + NADH in the cytosol. (3S)-3-Hydroxyacyl-CoA:NAD+ oxidoreductase, encoded by HMPREF9369_RS06365.
- 3-Hydroxybutanoyl-CoA + NADP+ <-> Acetoacetyl-CoA + 2 H+ + NADPH in the cytosol. (S)-3-Hydroxybutanoyl-CoA:NADP+ oxidoreductase, encoded by WP_005909235.1 or HMPREF9369_RS06365.
- O2 + Palmitoyl-CoA (n-C16:0CoA) + All-trans-Retinol -> Retinyl Palmitate + CoA + H2O in the cytosol. Palmitoyl-CoA:retinol O-acyltransferase, encoded by HMPREF9369_RS08135 or WP_008700866.1.

Genes: WP_005911138.1, HMPREF9369_RS09290, HMPREF9369_RS08165, HMPREF9369_RS04070, HMPREF9369_RS03825, HMPREF9369_RS03810, HMPREF9369_RS06365, WP_005909235.1, WP_008702433.1, HMPREF9369_RS03815, HMPREF9369_RS08135, WP_008700866.1